One subsystem of 28116.7 (emmamglass/PATHGENN), a genome-scale metabolic model of Bacteroides ovatus: 3 reactions and 5 genes.
The model file names no subsystems; reactions are grouped by the subsystem or pathway that their identifiers have in BiGG, VMH, KEGG or MetaCyc, so a group may be only a fragment of its pathway.
The model names genes by KEGG entries, such as boa:Bovatus_04542. These are probably homologs, not this organism's own genes.

1. L-Aspartate 1-Carboxy-Lyase (Beta-Alanine-Forming), EC 4.1.1.11, 4.1.1.15
   L-Aspartate + H+ -> beta-Alanine + CO2  (cytosol)
   Genes: boa:Bovatus_04542 or boa:Bovatus_02705

2. Pantoate:Beta-Alanine Ligase (Amp-Forming), EC 6.3.2.1
   beta-Alanine + ATP + Pantoate -> PAN + PPi + AMP + 2 H+  (cytosol)
   Genes: boa:Bovatus_04541

3. Propanoyl-Coa:(Acceptor) 2,3-Oxidoreductase, EC 1.3.99.3
   Acrylyl-CoA + FADH2 -> FAD + Propionyl-CoA  (cytosol)
   Genes: dml:Dmul_11600 or laj:A0128_11770

Genes: boa:Bovatus_04541, boa:Bovatus_04542, boa:Bovatus_02705, dml:Dmul_11600, laj:A0128_11770

Subsystem: beta-Alanine metabolism